Lipids in Syntrophus gentianae DSM 8423
Subsystem of EMBL GEMs Syntrophus gentianae DSM 8423, a genome-scale metabolic model of Syntrophus gentianae DSM 8423. It holds 3 reactions and 3 genes.
The model file names no subsystems; reactions are grouped by the subsystem or pathway that their identifiers have in BiGG, VMH, KEGG or MetaCyc, so a group may be only a fragment of its pathway.

- Acetyl-CoA + Decanoyl CoA ⇌ 3-Oxododecanoyl-CoA + CoA in the cytosol. Acetyl CoA C acyltransferase  decanoyl CoA (EC 2.3.1.16), no gene assigned.
- NAD+ + Decanoyl CoA ⇌ Trans-Dec-2-enoyl-CoA + H+ + NADH in the cytosol. Acyl CoA dehydrogenase  decanoyl CoA (EC 1.1.1, 1.3.99.3), encoded by WP_093882826.1.
- Acetyl-CoA + 17 H+ + 6 Malonyl-CoA + 12 NADPH → 6 CO2 + 7 CoA + 5 H2O + 12 NADP+ + Tetradecanoate (n-C14:0) in the cytosol. B-ketoacyl synthetase (n-C14:0) (EC 2.3.1.41), encoded by WP_093884352.1 and WP_093884384.1.

Genes: WP_093882826.1, WP_093884352.1, WP_093884384.1